SRR9205979.asm1 (Gibbons-Lab/2021_microbiome_course_data): Lipids
Organism: an organism or community that the file does not name
5 reactions and 6 genes.
The model file names no subsystems; reactions are grouped by the subsystem or pathway that their identifiers have in BiGG, VMH, KEGG or MetaCyc, so a group may be only a fragment of its pathway.

1. Acetyl CoA C acyltransferase  decanoyl CoA (ACACT5r_1), EC 2.3.1.16
   Acetyl-CoA + Decanoyl CoA ⇌ 3-Oxododecanoyl-CoA + Coenzyme A  (cytosol)

2. Acyl CoA dehydrogenase  2 methylbutnoyl CoA (ACOAD20), EC 1.3.99.2
   2 2-Methylbutanoyl-CoA + O2 → 2 Trans-2-Methylbut-2-enoyl-CoA + 2 H2O  (cytosol)
   Genes: k141_41_154

3. Acyl CoA dehydrogenase  decanoyl CoA (ACOAD4_1), EC 1.3.99.3
   Decanoyl CoA + Nicotinamide adenine dinucleotide ⇌ Trans-Dec-2-enoyl-CoA + H+ + Nicotinamide adenine dinucleotide - reduced  (cytosol)
   Genes: k141_41_154

4. Acyl-CoA dehydrogenase (hexadecanoyl-CoA) (ACOAD7)
   Nicotinamide adenine dinucleotide + Palmitoyl-CoA (n-C16:0CoA) ⇌ H+ + Trans-Hexadec-2-enoyl-CoA + Nicotinamide adenine dinucleotide - reduced  (cytosol)
   Genes: k141_41_154

5. B-ketoacyl synthetase (n-C14:0) (KAS2), EC 2.3.1.41
   Acetyl-CoA + 17 H+ + 6 Malonyl CoA + 12 Nicotinamide adenine dinucleotide phosphate - reduced → 6 CO2 + 7 Coenzyme A + 5 H2O + 12 Nicotinamide adenine dinucleotide phosphate + Tetradecanoate (n-C14:0)  (cytosol)
   Genes: (k141_10_54 and k141_44_57 and k141_51_418 and k141_54_127) or (k141_10_54 and k141_44_57 and k141_51_418 and k141_54_127 and k141_57_165)